One subsystem of 794851.3 (emmamglass/PATHGENN), a genome-scale metabolic model of Helicobacter pylori Sat464: 5 reactions and 5 genes.
The model file names no subsystems; reactions are grouped by the subsystem or pathway that their identifiers have in BiGG, VMH, KEGG or MetaCyc, so a group may be only a fragment of its pathway.
The model names genes by KEGG entries, such as hhp:HPSH112_00860. These are probably homologs, not this organism's own genes.

- Glyceraldehyde3-phosphate + Glycerone-phosphate ⇌ D-fructose-1,6-bisphosphate in the cytosol. Fructose-Bisphosphate Aldolase, Putative (EC 4.1.2.13), encoded by hhp:HPSH112_00860.
- H2O + D-fructose-1,6-bisphosphate ⇌ Phosphate + D-fructose-6-phosphate in the cytosol. Fructose-1,6-Bisphosphatase, Putative / D-Fructose-1,6-Bisphosphate 1-Phosphohydrolase, Putative / Fbpase, Putative (EC 3.1.3.11), encoded by hpt:HPSAT_07480.
- NADP + Formate → NADPH + CO2 in the cytosol. Formate dehydrogenase (NADP+) (EC 1.17.1.10, 1.2.1.43), encoded by geb:GM18_3695.
- H4MPT + L-Serine ⇌ 5,10-Methylenetetrahydromethanopterin + H2O + Glycine in the cytosol. 5,10-methylenetetrahydromethanopterin:glycine hydroxymethyltransferase (EC 2.1.2.-, 2.1.2.1), encoded by hpt:HPSAT_00900.
- Coenzyme F420 + H+ + H2 ⇌ Reduced coenzyme F420 in the cytosol. Hydrogen:Coenzyme F420 Oxidoreductase (EC 1.12.98.1), encoded by mvo:Mvol_0588.

Subsystem: Methane metabolism